One subsystem of KBase model GCF_001483865.1, a genome-scale metabolic model of Roseateles depolymerans: 13 reactions and 26 genes.
The model file names no subsystems; reactions are grouped by the subsystem or pathway that their identifiers have in BiGG, VMH, KEGG or MetaCyc, so a group may be only a fragment of its pathway.

1. hydrogenase (ubiquinone-8: 2 protons), EC 1.18.99.1
   2 H+ [cytosol] + H2 [cytosol] + Ubiquinone-8 [cytosol] -> 2 H+ [extracellular space] + Ubiquinol-8 [cytosol]
   Genes: RD2015_RS16285

2. succinate dehyrdogenase
   FADH2 + Ubiquinone-8 -> FAD + H+ + Ubiquinol-8  (cytosol)
   Genes: (RD2015_RS13725 and RD2015_RS13730) or RD2015_RS13740 or RD2015_RS13735

3. quinone reductase, EC 1.6.5.2, 1.6.5.3
   NADH + H+ + 2-Demethylmenaquinone 8 -> NAD + 2-Demethylmenaquinol 8  (cytosol)
   Genes: RD2015_RS01520 or RD2015_RS21150

4. Glucose dehydrogenase (ubiquinone-8 as acceptor)
   H2O [cytosol] + D-Glucose [cytosol] + Ubiquinone-8 [extracellular space] -> H+ [cytosol] + GLCN [cytosol] + Ubiquinol-8 [extracellular space]
   Genes: RD2015_RS06495

5. NAD(P) transhydrogenase, EC 1.6.1.1
   NADH [cytosol] + NADP [cytosol] + 2 H+ [extracellular space] <-> NAD [cytosol] + NADPH [cytosol] + 2 H+ [cytosol]
   Genes: RD2015_RS23240 and RD2015_RS23235 and RD2015_RS23245

6. lactate oxidation, EC 1.1.2.3
   L-Lactate + Ubiquinone-8 -> Pyruvate + Ubiquinol-8  (cytosol)
   Genes: RD2015_RS18595

7. formate dehydrogenase (quinone-8: 2 protons), EC 1.2.2.1
   Formate [cytosol] + 3 H+ [cytosol] + Ubiquinone-8 [cytosol] -> CO2 [cytosol] + 2 H+ [extracellular space] + Ubiquinol-8 [cytosol]
   Genes: RD2015_RS17205 and RD2015_RS17200 and RD2015_RS17195 and RD2015_RS17210

8. Nitrate reductase (Ubiquinol-8), EC 1.7.99.4
   2 H+ [cytosol] + Nitrate [cytosol] + Ubiquinol-8 [cytosol] -> H2O [cytosol] + 2 H+ [extracellular space] + Nitrite [cytosol] + Ubiquinone-8 [cytosol]
   Genes: RD2015_RS21960

9. Nitrate reductase (Menaquinol-8)
   2 H+ [cytosol] + Nitrate [cytosol] + Menaquinol 8 [cytosol] <-> H2O [cytosol] + 2 H+ [extracellular space] + Nitrite [cytosol] + Menaquinone 8 [cytosol]
   Genes: RD2015_RS21970 or RD2015_RS21960

10. NADH dehydrogenase (menaquinone-8 & 0 protons), EC 1.6.5.3
   NADH + H+ + Menaquinone 8 -> NAD + Menaquinol 8  (cytosol)
   Genes: RD2015_RS01520 or RD2015_RS21150

11. cytochrome oxidase bd (menaquinol-8: 2 protons)
   0.5 O2 [cytosol] + 2 H+ [cytosol] + Menaquinol 8 [cytosol] -> H2O [cytosol] + 2 H+ [extracellular space] + Menaquinone 8 [cytosol]
   Genes: RD2015_RS06400 or RD2015_RS05740 or RD2015_RS16285 or RD2015_RS06395 or RD2015_RS05750 or RD2015_RS16290 or RD2015_RS13740 or RD2015_RS05755 or RD2015_RS05745

12. glycerol-3-phosphate dehydrogenase (menaquinone-8), EC 1.1.99.5
   Glycerol-3-phosphate + Menaquinone 8 -> Glycerone-phosphate + Menaquinol 8  (cytosol)
   Genes: RD2015_RS01560

13. L-Lactate dehydrogenase (menaquinone), EC 1.1.2.3
   L-Lactate + Menaquinone 8 -> Pyruvate + Menaquinol 8  (cytosol)
   Genes: RD2015_RS18595

Genes: RD2015_RS16285, RD2015_RS13725, RD2015_RS13730, RD2015_RS13740, RD2015_RS13735, RD2015_RS01520, RD2015_RS21150, RD2015_RS06495, RD2015_RS23240, RD2015_RS23235, RD2015_RS23245, RD2015_RS18595, RD2015_RS17205, RD2015_RS17200, RD2015_RS17195, RD2015_RS17210, RD2015_RS01560, RD2015_RS21970, RD2015_RS21960, RD2015_RS06400, RD2015_RS05740, RD2015_RS06395, RD2015_RS05750, RD2015_RS16290, RD2015_RS05755, RD2015_RS05745

Subsystem: Oxidative Phosphorylation